C5-Branched dibasic acid metabolism in Legionella longbeachae
Subsystem of 450.90 (emmamglass/PATHGENN), a genome-scale metabolic model of Legionella longbeachae. It holds 5 reactions and 6 genes.
The model file names no subsystems; reactions are grouped by the subsystem or pathway that their identifiers have in BiGG, VMH, KEGG or MetaCyc, so a group may be only a fragment of its pathway.
Identifiers like llo:LLO_0399 are KEGG genes, often of other species, which seem to stand in for this genome's matching genes.

1. Itaconate--CoA ligase (ADP-forming), EC 6.2.1.5
   Itaconate + ATP + CoA <=> Itaconyl-CoA + ADP + Phosphate  (cytosol)
   Genes: llo:LLO_0399 or llo:LLO_0400

2. Succinyl-CoA:citramalate CoA-transferase, EC 2.8.3.20, 2.8.3.7
   Succinyl-CoA + Itaconate <=> Succinate + Itaconyl-CoA  (cytosol)
   Genes: llo:LLO_3024 or aei:AOY20_13440

3. Succinyl-CoA:citramalate CoA-transferase, EC 2.8.3.7
   S-Citramalate + Succinyl-CoA <=> Succinate + L-Citramalyl-CoA  (cytosol)
   Genes: aei:AOY20_13440

4. (3S)-Citramalyl-Coa Pyruvate-Lyase (Acetyl-Coa-Forming), EC 4.1.3.24, 4.1.3.25
   L-Citramalyl-CoA <=> Pyruvate + Acetyl-CoA  (cytosol)
   Genes: llo:LLO_3025

5. (3S)-Citramalyl-Coa Hydro-Lyase (Itaconyl-Coa-Forming), EC 4.2.1.56
   L-Citramalyl-CoA <=> H2O + Itaconyl-CoA  (cytosol)
   Genes: llo:LLO_3026

Genes: llo:LLO_0399, llo:LLO_0400, llo:LLO_3024, aei:AOY20_13440, llo:LLO_3025, llo:LLO_3026